Pathway: Viral life cycle - HIV-1 - Myroides sp. ZB35
KEGG pathway myz03250
Organism: Myroides sp. ZB35 (Prokaryotes > Bacteria > Bacteroidota > Myroides)
Derived from the reference map by orthology, which does not show that the pathway is active here.
Only part of this genome's gene assignments is listed here.
Class: Genetic Information Processing > Information processing in viruses

Genes
  BK054_09365: peptidylprolyl isomerase [K03767; EC 5.2.1.8]
  BK054_09885: peptidylprolyl isomerase [K03767; EC 5.2.1.8]
